40041.89 (emmamglass/PATHGENN): Selenocompound metabolism
Organism: Streptococcus equi subsp. zooepidemicus
5 reactions and 14 genes.
The model file names no subsystems; reactions are grouped by the subsystem or pathway that their identifiers have in BiGG, VMH, KEGG or MetaCyc, so a group may be only a fragment of its pathway.
Gene identifiers with a prefix, such as tfa:BW733_11380, appear to be sequence matches in KEGG and can belong to other species.

reaction | equation | compartment | EC | gene rule | PMID
rxn32752_c: Hydrogen selenide:NADP+ oxidoreductase | Selenite + 3 NADPH + 4 H+ ⇌ Selenide + 3 H2O + 3 NADP | cytosol | 1.8.1.-, 1.8.1.9 | tfa:BW733_11380 or mpy:Mpsy_0863 or eao:BD94_2274 or bprc:D521_1445 or sez:Sez_1577 or taci:TDSAC_0959 or bprs:CK3_07190 | -
rxn16213_c: methaneselenol:NADP+ oxidoreductase | Methylselenic acid + 2 NADPH + 3 H+ ⇌ Methaneselenol + 2 H2O + 2 NADP | cytosol | 1.8.1.9 | tfa:BW733_11380 or mpy:Mpsy_0863 or eao:BD94_2274 or bprc:D521_1445 or sez:Sez_1577 or taci:TDSAC_0959 or bprs:CK3_07190 | -
rxn23129_c: ATP:selenate adenylyltransferase | Selenate + ATP ⇌ PPi + Adenylylselenate | cytosol | 2.7.7.4 | rpe:RPE_1761 or bvl:BF3285c1_0489 or dvn:HQ394_03370 or gur:Gura_3828 or fer:FNB15_04195 | -
rxn03379_c: Selenocystathionine L-homocysteine-lyase (deaminating) | Selenocystathionine + H2O ⇌ NH3 + Pyruvate + Selenohomocysteine | cytosol | 4.4.1.8 | tta:Theth_1508 | -
rxn16206_c: 5-methyltetrahydropteroyltri-L-glutamate:L-selenohomocysteine Se-methyltransferase | 5-Methyltetrahydropteroyltri-L-glutamate + Selenohomocysteine ⇌ Tetrahydropteroyltri-L-glutamate + Selenomethionine | cytosol | 2.1.1.13, 2.1.1.14 | daa:AKL17_2636 | -